Alanine, aspartate and glutamate metabolism in Firmicutes bacterium CAG:194
Subsystem of 1263008.0 (lanl/friendlyNets), a genome-scale metabolic model of Firmicutes bacterium CAG:194. It holds 10 reactions and 18 genes.
The model file names no subsystems; reactions are grouped by the subsystem or pathway that their identifiers have in BiGG, VMH, KEGG or MetaCyc, so a group may be only a fragment of its pathway.

1. L-Aspartate:ammonia ligase (AMP-forming), EC 6.3.1.1, 6.3.5.4
   ATP + NH3 + L-Aspartate => L-Asparagine + PPi + AMP + 2 H+  (cytosol)
   Genes: CCZ28269.1

2. Carbon-dioxide:ammonia ligase (ADP-forming,carbamate-phosphorylating), EC 6.3.4.16, 6.3.4.16-
   H2O + 2 ATP + CO2 + NH3 => Carbamoylphosphate + 2 ADP + Phosphate + 3 H+  (cytosol)
   Genes: CCZ28546.1

3. L-Citrulline:L-aspartate ligase (AMP-forming), EC 6.3.4.5
   Citrulline + ATP + L-Aspartate => PPi + AMP + 2 H+ + L-Argininosuccinate  (cytosol)
   Genes: CCZ27849.1

4. 2-(Nomega-L-arginino)succinate arginine-lyase (fumarate-forming), EC 4.3.2.1
   L-Argininosuccinate <=> L-Arginine + Fumarate  (cytosol)
   Genes: CCZ28724.1

5. L-glutamine:D-fructose-6-phosphate isomerase (deaminating), EC 2.6.1.16
   L-Glutamine + D-fructose-6-phosphate <=> L-Glutamate + D-Glucosamine phosphate  (cytosol)
   Genes: CCZ29028.1 or CCZ29139.1

6. L-Glutamate:ammonia ligase (ADP-forming), EC 6.3.1.2
   ATP + NH3 + L-Glutamate => ADP + Phosphate + L-Glutamine + H+  (cytosol)
   Genes: CCZ29561.1 or CCZ27735.1

7. L-Glutamine amidohydrolase, EC 3.5.1.2, 3.5.1.38, 6.3.5.4
   H2O + L-Glutamine => NH3 + L-Glutamate  (cytosol)
   Genes: CCZ27737.1 or CCZ28191.1 or CCZ28190.1

8. L-Glutamate:NADP+ oxidoreductase (deaminating), EC 1.4.1.3, 1.4.1.4
   H2O + NADP + L-Glutamate <=> NADPH + NH3 + 2-Oxoglutarate + H+  (cytosol)
   Genes: CCZ28902.1 or CCZ28758.1 or CCZ28901.1

9. L-Aspartate:2-oxoglutarate aminotransferase, EC 2.6.1.1
   2-Oxoglutarate + L-Aspartate <=> L-Glutamate + Oxaloacetate  (cytosol)
   Genes: CCZ29537.1 or CCZ27967.1 or CCZ27666.1 or CCZ28830.1 or CCZ29537.1

10. L-Glutamate:NADP+ oxidoreductase (transaminating), EC 1.4.1.13
   NADP + 2 L-Glutamate <=> NADPH + 2-Oxoglutarate + L-Glutamine + H+  (cytosol)
   Genes: CCZ28901.1 and CCZ28902.1

Genes: CCZ28724.1, CCZ28269.1, CCZ29028.1, CCZ29139.1, CCZ29561.1, CCZ27735.1, CCZ28546.1, CCZ27737.1, CCZ28191.1, CCZ28190.1, CCZ28902.1, CCZ28758.1, CCZ28901.1, CCZ29537.1, CCZ27967.1, CCZ27666.1, CCZ28830.1, CCZ27849.1